Ribosome biogenesis in eukaryotes - Escherichia coli K-12 DH10B
KEGG pathway ecd03008
Organism: Escherichia coli K-12 DH10B (Prokaryotes > Bacteria > Enterobacteria > Escherichia)
Genes are placed on KEGG's reference pathway by orthology. The organism may not use every step.
Class: Genetic Information Processing > Translation

[Genes]
- rnc (ECDH10B_2735): RNase III [K03685; EC 3.1.26.3]
- orn (ECDH10B_4357): oligoribonuclease [K13288; EC 3.1.-.-]
